AGORA2 Staphylococcus warneri SG1: Urea cycle
Organism: Staphylococcus warneri SG1
9 reactions and 10 genes.

- Acetyl-CoA + L-glutamate => N-acetyl-L-glutamate(2-) + CoA + H+ in the cytosol. N-acetylglutamate synthase (EC 2.3.1.1), encoded by 1194526.3.1209_19_1.peg or 1194526.3.1209_19_1.peg.
- N(2)-acetyl-L-ornithine + H2O <=> Acetate + Ornithine in the cytosol. Acetylornithine deacetylase, reversible (EC 3.5.1.14, 3.5.1.16), encoded by 1194526.3.1211_8.peg or 1194526.3.1782_16.peg.
- L-citrulline + H2O + 2 H+ <=> CO2 + Ammonium + Ornithine in the cytosol. L Citrulline N5 carbamoyldihydrolase, encoded by g.31042.CDS.887 or g.31042.CDS.2331.
- Carbamoyl phosphate + Ornithine <=> L-citrulline + H+ + phosphate in the cytosol. ornithine carbamoyltransferase (EC 2.1.3.3), encoded by 1194526.3.117_21.peg or 1194526.3.242_21.peg.
- H+ + Ornithine => CO2 + Putrescine in the cytosol. Ornithine Decarboxylase (EC 4.1.1.17), encoded by g.31042.CDS.1772.
- S-Adenosylmethioninamine + Putrescine => 5-Methylthioadenosine + H+ + Spermidine in the cytosol. Spermidine Synthase (EC 2.5.1.16), no gene assigned.
- 2-acetamido-5-oxopentanoate + NADP+ + phosphate <=> N-acetyl-L-gamma-glutamyl phosphate(3-) + H+ + NADPH in the cytosol. N-acetyl-g-glutamyl-phosphate reductase (EC 1.2.1.38), encoded by 1194526.3.1210_5.peg.
- L-arginine + H2O => Ornithine + Urea in the cytosol. Arginase (EC 3.5.3.1), encoded by g.31042.CDS.35.
- L-Glutamate 5-semialdehyde => 1-Pyrroline-5-carboxylate + H2O + H+ in the cytosol. L-Glutamate 5-Semialdehyde Dehydratase (Spontaneous), no gene assigned.

Genes: 1194526.3.1209_19_1.peg, 1194526.3.1211_8.peg, 1194526.3.1782_16.peg, 1194526.3.1210_5.peg, g.31042.CDS.35, g.31042.CDS.887, g.31042.CDS.2331, 1194526.3.117_21.peg, 1194526.3.242_21.peg, g.31042.CDS.1772